A KEGG organism pathway
Organism: Xylella fastidiosa Temecula1 (Prokaryotes > Bacteria > other Gammaproteobacteria > Xylella)
Genes are placed on KEGG's reference pathway by orthology. The organism may not use every step.

[Genes]
* PD_0799: conserved hypothetical protein [K01934; EC 6.3.3.2]
* folA (PD_1363): dihydrofolate reductase type III [K00287; EC 1.5.1.3]
* glyA (PD_1750): serine hydroxymethyltransferase [K00600; EC 2.1.2.1]
* thyA (PD_1364): thymidylate synthase [K00560; EC 2.1.1.45]

The pathway described above: Folate transport and metabolism - Xylella fastidiosa Temecula1
KEGG pathway xft04981
Class: Organismal Systems > Digestive system
